Path2Models BMID000000142162: Purine metabolism
Organism: Natronomonas moolapensis (strain DSM 18674 / JCM 14361 / 8.8.11)
63 reactions and 68 genes.
The model assigns no subsystems; reactions are grouped by the KEGG pathway of their KEGG reaction, so a group may be only a fragment of its pathway. Arrows are two-way because the pipeline did not curate directions.

- pyruvate + ATP <=> H(+) + ADP + phosphoenolpyruvate in the intracellular. ATP:pyruvate 2-O-phosphotransferase (EC 2.7.1.40), encoded by pyk [Nmlp_1398] or ndk [Nmlp_2725] or ppsA [Nmlp_3237]. KEGG R00200.
- H(+) + pyruvate + GTP <=> H(+) + GDP(2-) + phosphoenolpyruvate in the intracellular. GTP:pyruvate 2-O-phosphotransferase (EC 2.7.1.40), encoded by pyk [Nmlp_1398] or ndk [Nmlp_2725]. KEGG R00430.
- thioredoxin + GDP(2-) <=> thioredoxin disulfide + H2O + dGDP in the intracellular. 2'-Deoxyguanosine 5'-diphosphate:oxidized-thioredoxin 2'-oxidoreductase (EC 1.17.4.1), encoded by NMLP_RS04915 [Nmlp_2028]. KEGG R02019.
- H(+) + ATP + dGDP <=> dGTP(3-) + ADP in the intracellular. ATP:dGDP phosphotransferase (EC 2.7.4.6), encoded by ndk [Nmlp_2725] or pyk [Nmlp_1398]. KEGG R01857.
- diphosphate(3-) + DNA <=> dGTP(3-) + DNA in the intracellular. Deoxyguanosine 5'-triphosphate:DNA deoxynucleotidyltransferase (DNA-directed) (EC 2.7.7.7), encoded by NMLP_RS01090 [Nmlp_1219] or NMLP_RS03375 [Nmlp_1695] or NMLP_RS13915 [Nmlp_3937] or NMLP_RS13930 [Nmlp_3941]. KEGG R00376.
- H2O + dGTP(3-) <=> H(+) + diphosphate(3-) + dGMP(2-) in the intracellular. 2'-Deoxyguanosine 5'-triphosphate diphosphohydrolase (EC 3.5.4.25, 3.6.1.-, 3.6.1.19, 3.6.1.23, 3.6.1.55, 3.6.1.56), encoded by NMLP_RS06490 [Nmlp_2358]. KEGG R01855.
- H2O + dGMP(2-) <=> 2'-deoxyguanosine + phosphate in the intracellular. 2'-Deoxyguanosine 5'-monophosphate phosphohydrolase (EC 3.1.3.2, 3.1.3.31, 3.1.3.5, 3.1.3.6, 3.6.1.11), encoded by surE [Nmlp_2484]. KEGG R01968.
- H(+) + dGMP(2-) + ADP <=> ATP + 2'-deoxyguanosine in the intracellular. ATP:deoxyguanosine 5'-phosphotransferase (EC 2.7.1.113, 2.7.1.74), encoded by surE [Nmlp_2484]. KEGG R01967.
- H2O + L-glutamine zwitterion + 5-phosphoribosyl diphosphate <=> diphosphate(3-) + 5-phosphonato-D-ribosylaminium(1-) + L-glutamate in the intracellular. 5-phosphoribosylamine:diphosphate phospho-alpha-D-ribosyltransferase (glutamate-amidating) (EC 2.4.2.14), encoded by purF [Nmlp_1810]. KEGG R01072.
- H2O + 5'-xanthylate(2-) + ATP + L-glutamine zwitterion <=> 2 H(+) + diphosphate(3-) + GMP(3-) + AMP + L-glutamate in the intracellular. Xanthosine-5'-phosphate:L-glutamine amido-ligase (AMP-forming) (EC 6.3.4.1, 6.3.5.2), encoded by NMLP_RS01155 [Nmlp_1232] or NMLP_RS06180 [Nmlp_2295] or guaA [Nmlp_3482]. KEGG R01231.
- H2O + ATP + L-glutamine zwitterion + N(2)-formyl-N(1)-(5-phospho-D-ribosyl)glycinamide(2-) <=> H(+) + 2-(Formamido)-N1-(5-prime-phosphoribosyl)acetamidine + ADP + L-glutamate + phosphate in the intracellular. 5'-Phosphoribosylformylglycinamide:L-glutamine amido-ligase (ADP-forming) (EC 6.3.5.3), encoded by purL [Nmlp_1648] or purQ [Nmlp_3604] or purS [Nmlp_3605]. KEGG R04463.
- H(+) + ATP + 2-(Formamido)-N1-(5-prime-phosphoribosyl)acetamidine <=> H(+) + 5-amino-1-(5-phosphonato-D-ribosyl)imidazol-3-ium + ADP + phosphate in the intracellular. 2-(Formamido)-N1-(5-phosphoribosyl)acetamidine cyclo-ligase (ADP-forming) (EC 6.3.3.1), encoded by purM [Nmlp_2781]. KEGG R04208.
- 2 H(+) + 5-carboxylatoamino-1-(5-O-phosphonato-D-ribosyl)imidazole(3-) + ADP + phosphate <=> ATP + 5-amino-1-(5-phosphonato-D-ribosyl)imidazol-3-ium + bicarbonate in the intracellular. 5-amino-1-(5-phospho-D-ribosyl)imidazole:carbon-dioxide ligase (ADP-forming) (EC 6.3.4.18), encoded by NMLP_RS00865 [Nmlp_1173]. KEGG R07404.
- 2 H(+) + diphosphate(3-) + GMP(3-) + AMP <=> NH4(+) + 5'-xanthylate(2-) + ATP in the intracellular. Xanthosine-5'-phosphate:ammonia ligase (AMP-forming) (EC 6.3.4.1, 6.3.5.2), encoded by NMLP_RS01155 [Nmlp_1232] or NMLP_RS06180 [Nmlp_2295] or guaA [Nmlp_3482]. KEGG R01230.
- 2 H(+) + urea + H2O <=> CO(2) + 2 NH4(+) in the intracellular. Urea amidohydrolase (EC 3.5.1.5), encoded by NMLP_RS11720 [Nmlp_3465] or ureC [Nmlp_3466] or NMLP_RS11730 [Nmlp_3467]. KEGG R00131.
- H(+) + 5-hydroxy-2-oxo-4-ureido-2,5-dihydro-1H-imidazole-5-carboxylate <=> CO(2) + Allantoin in the intracellular. 2-oxo-4-hydroxy-4-carboxy-5-ureidoimidazoline decarboxylase (EC 4.1.1.-, 4.1.1.n1), encoded by uraD [Nmlp_3625]. KEGG R06604, R06605.
- H(+) + NADH(2-) + 5'-xanthylate(2-) <=> IMP(2-) + H2O + NAD(+) in the intracellular. IMP:NAD+ oxidoreductase (EC 1.1.1.205), encoded by NMLP_RS05995 [Nmlp_2257] or guaB [Nmlp_3297] or NMLP_RS11545 [Nmlp_3428]. KEGG R01130.
- IMP(2-) + H2O <=> 5-formamido-1-(5-phospho-D-ribosyl)imidazole-4-carboxamide(2-) in the intracellular. IMP 1,2-hydrolase (decyclizing) (EC 2.1.2.3, 3.5.4.10), encoded by NMLP_RS10960 [Nmlp_3310] or purN [Nmlp_2999]. KEGG R01127.
- 10-formyltetrahydrofolate(2-) + 5-amino-1-(5-phospho-D-ribosyl)imidazole-4-carboxamide(2-) <=> 5-formamido-1-(5-phospho-D-ribosyl)imidazole-4-carboxamide(2-) + (6S)-5,6,7,8-tetrahydrofolate in the intracellular. 10-Formyltetrahydrofolate:5'-phosphoribosyl-5-amino-4-imidazolecarboxamide formyltransferase (EC 2.1.2.3), encoded by purN [Nmlp_2999]. KEGG R04560.
- ATP + 5-amino-1-(5-phospho-D-ribosyl)imidazole-4-carboxamide(2-) + formate <=> 5-formamido-1-(5-phospho-D-ribosyl)imidazole-4-carboxamide(2-) + ADP + phosphate in the intracellular. 5-formaminoimidazole-4-carboxamide-1-beta-D-ribofuranosyl 5'-monophosphate synthetase (EC 6.3.4.-), encoded by purN [Nmlp_2999]. KEGG R06975.
- H(+) + N(2)-formyl-N(1)-(5-phospho-D-ribosyl)glycinamide(2-) + (6S)-5,6,7,8-tetrahydrofolate <=> 10-formyltetrahydrofolate(2-) + N(1)-(5-phospho-D-ribosyl)glycinamide(1-) in the intracellular. 10-Formyltetrahydrofolate:5'-phosphoribosylglycinamide formyltransferase (EC 2.1.2.2), encoded by purN [Nmlp_2999]. KEGG R04325.
- H(+) + N(1)-(5-phospho-D-ribosyl)glycinamide(1-) + ADP + phosphate <=> glycine + ATP + 5-phosphonato-D-ribosylaminium(1-) in the intracellular. 5-Phospho-D-ribosylamine:glycine ligase (ADP-forming) (EC 6.3.4.13), encoded by purD [Nmlp_2828]. KEGG R04144.
- H(+) + IMP(2-) + L-aspartate(1-) + GTP <=> 2 H(+) + GDP(2-) + N(6)-(1,2-dicarboxylatoethyl)-AMP(4-) + phosphate in the intracellular. IMP:L-aspartate ligase (GDP-forming) (EC 6.3.4.4), encoded by NMLP_RS02295 [Nmlp_1465]. KEGG R01135.
- AMP + fumarate(2-) <=> N(6)-(1,2-dicarboxylatoethyl)-AMP(4-) in the intracellular. N6-(1,2-dicarboxyethyl)AMP AMP-lyase (fumarate-forming) (EC 4.3.2.2), encoded by purB [Nmlp_2996]. KEGG R01083.
- H(+) + GTP + ADP <=> ATP + GDP(2-) in the intracellular. ATP:GDP phosphotransferase (EC 2.7.4.6, 2.7.4.8), encoded by ndk [Nmlp_2725] or pyk [Nmlp_1398]. KEGG R00330.
- inosine + phosphate <=> IMP(2-) + H2O in the intracellular. Inosine 5'-monophosphate phosphohydrolase (EC 3.1.3.1, 3.1.3.31, 3.1.3.5), encoded by surE [Nmlp_2484]. KEGG R01126.
- H2O + ITP(3-) <=> H(+) + diphosphate(3-) + IMP(2-) in the intracellular. Inosine 5'-triphosphate pyrophosphohydrolase (EC 3.6.1.-, 3.6.1.19, 3.6.1.8), encoded by NMLP_RS06490 [Nmlp_2358]. KEGG R00720.
- ATP <=> diphosphate(3-) + 3',5'-cyclic AMP(1-) in the intracellular. ATP diphosphate-lyase (cyclizing; 3',5'-cyclic-AMP-forming) (EC 4.6.1.1), encoded by cyaB [Nmlp_1343]. KEGG R00089.
- ATP + A 3'-phosphopolynucleotide <=> diphosphate(3-) + A 3'-phosphopolynucleotide in the intracellular. ATP:polynucleotide adenylyltransferase (EC 2.7.7.19, 2.7.7.48, 2.7.7.6), encoded by spt4 [Nmlp_1555] or NMLP_RS02735 [Nmlp_1556] or NMLP_RS04260 [Nmlp_1888] or NMLP_RS06840 [Nmlp_2430] or NMLP_RS08205 [Nmlp_2732] or NMLP_RS08280 [Nmlp_2747] or NMLP_RS08285 [Nmlp_2748] or NMLP_RS08310 [Nmlp_2752] or rpoA2 [Nmlp_3842] or NMLP_RS13475 [Nmlp_3843] or rpoB [Nmlp_3844] or NMLP_RS13485 [Nmlp_3845] or NMLP_RS14665 [Nmlp_3846] or NMLP_RS11615 [Nmlp_3443] or NMLP_RS12855 [Nmlp_3718]. KEGG R00435.
- A 3'-phosphopolynucleotide + GTP <=> diphosphate(3-) + A 3'-phosphopolynucleotide in the intracellular. GTP:RNA guanylyltransferase (DNA-directed) (EC 2.7.7.48, 2.7.7.6), encoded by spt4 [Nmlp_1555] or NMLP_RS02735 [Nmlp_1556] or NMLP_RS04260 [Nmlp_1888] or NMLP_RS06840 [Nmlp_2430] or NMLP_RS08205 [Nmlp_2732] or NMLP_RS08280 [Nmlp_2747] or NMLP_RS08285 [Nmlp_2748] or NMLP_RS08310 [Nmlp_2752] or rpoA2 [Nmlp_3842] or NMLP_RS13475 [Nmlp_3843] or rpoB [Nmlp_3844] or NMLP_RS13485 [Nmlp_3845] or NMLP_RS14665 [Nmlp_3846] or NMLP_RS11615 [Nmlp_3443] or NMLP_RS12855 [Nmlp_3718]. KEGG R00441.
- diphosphate(3-) + DNA <=> dATP + DNA in the intracellular. Deoxyadenosine 5'-triphosphate:DNA deoxynucleotidyltransferase (DNA-directed) (EC 2.7.7.7), encoded by NMLP_RS01090 [Nmlp_1219] or NMLP_RS03375 [Nmlp_1695] or NMLP_RS13915 [Nmlp_3937] or NMLP_RS13930 [Nmlp_3941]. KEGG R00375.
- ATP + dADP <=> dATP + ADP in the intracellular. ATP:dADP phosphotransferase (EC 2.7.4.6), encoded by ndk [Nmlp_2725] or pyk [Nmlp_1398]. KEGG R01137.
- pyruvate + dATP <=> H(+) + dADP + phosphoenolpyruvate in the intracellular. dATP:pyruvate 2-O-phosphotransferase (EC 2.7.1.40), encoded by pyk [Nmlp_1398] or ndk [Nmlp_2725]. KEGG R01138.
- thioredoxin + ADP <=> thioredoxin disulfide + H2O + dADP in the intracellular. 2'-Deoxyadenosine 5'-diphosphate:oxidized-thioredoxin 2'-oxidoreductase (EC 1.17.4.1), encoded by NMLP_RS04915 [Nmlp_2028]. KEGG R02017.
- dADP + ADP <=> ATP + dAMP in the intracellular. ATP:dAMP phosphotransferase (EC 2.7.4.11, 2.7.4.3), encoded by NMLP_RS00615 [Nmlp_1121] or NMLP_RS11400 [Nmlp_3397]. KEGG R01547.
- H2O + dAMP <=> 2'-deoxyadenosine + phosphate in the intracellular. 2'-Deoxyadenosine 5'-monophosphate phosphohydrolase (EC 3.1.3.5), encoded by surE [Nmlp_2484]. KEGG R02088.
- H(+) + dAMP + ADP <=> ATP + 2'-deoxyadenosine in the intracellular. ATP:deoxyadenosine 5'-phosphotransferase (EC 2.7.1.74, 2.7.1.76), encoded by surE [Nmlp_2484]. KEGG R02089.
- pyruvate + dGTP(3-) <=> H(+) + dGDP + phosphoenolpyruvate in the intracellular. dGTP:pyruvate 2-O-phosphotransferase (EC 2.7.1.40), encoded by pyk [Nmlp_1398] or ndk [Nmlp_2725]. KEGG R01858.
- adenine + 5-phosphoribosyl diphosphate <=> diphosphate(3-) + AMP in the intracellular. AMP:diphosphate phospho-D-ribosyltransferase (EC 2.4.2.7, 2.4.2.8), encoded by NMLP_RS02690 [Nmlp_1547] or hpt [Nmlp_2103]. KEGG R00190.
- H2O + GTP <=> H(+) + diphosphate(3-) + GMP(3-) in the intracellular. GTP diphosphohydrolase (diphosphate-forming) (EC 3.5.4.25, 3.6.1.19, 3.6.1.55, 3.6.1.8, 3.6.1.9), encoded by NMLP_RS06490 [Nmlp_2358]. KEGG R00426.
- guanosine + phosphate <=> GMP(3-) + H2O in the intracellular. Guanosine 5'-monophosphate phosphohydrolase (EC 3.1.3.1, 3.1.3.2, 3.1.3.25, 3.1.3.31, 3.1.3.5, 3.1.3.6, 3.6.1.11), encoded by surE [Nmlp_2484]. KEGG R01227.
- guanine + 5-phosphoribosyl diphosphate <=> diphosphate(3-) + GMP(3-) in the intracellular. GMP:diphosphate 5-phospho-alpha-D-ribosyltransferase (EC 2.4.2.22, 2.4.2.7, 2.4.2.8), encoded by NMLP_RS02690 [Nmlp_1547] or hpt [Nmlp_2103]. KEGG R01229.
- H(+) + diphosphate(3-) + 5'-xanthylate(2-) <=> XTP(3-) + H2O in the intracellular. XTP pyrophosphohydrolase (EC 3.6.1.-, 3.6.1.19), encoded by NMLP_RS06490 [Nmlp_2358]. KEGG R02720.
- dITP + H2O <=> H(+) + diphosphate(3-) + dIMP in the intracellular. 2'-Deoxyinosine-5'-triphosphate pyrophosphohydrolase (EC 3.6.1.-, 3.6.1.19), encoded by NMLP_RS06490 [Nmlp_2358]. KEGG R03531.
- diphosphate(3-) + 3',5'-cyclic GMP(1-) <=> GTP in the intracellular. GTP diphosphate-lyase (cyclizing; 3',5'-cyclic-GMP-forming) (EC 4.6.1.1, 4.6.1.2), encoded by cyaB [Nmlp_1343]. KEGG R00434.
- 5-phosphoribosyl diphosphate + 5-amino-4-imidazolecarboxyamide <=> diphosphate(3-) + 5-amino-1-(5-phospho-D-ribosyl)imidazole-4-carboxamide(2-) in the intracellular. 1-(5'-Phosphoribosyl)-5-amino-4-imidazolecarboxamide:pyrophosphate phosphoribosyltransferase (EC 2.4.2.7), encoded by NMLP_RS02690 [Nmlp_1547] or hpt [Nmlp_2103]. KEGG R04378.
- (2S)-2-[5-amino-1-(5-O-phosphonato-beta-D-ribosyl)imidazole-4-carboxamido]succinate <=> 5-amino-1-(5-phospho-D-ribosyl)imidazole-4-carboxamide(2-) + fumarate(2-) in the intracellular. 1-(5'-Phosphoribosyl)-5-amino-4-(N-succinocarboxamide)-imidazole AMP-lyase (EC 4.3.2.2), encoded by purB [Nmlp_2996]. KEGG R04559.
- H(+) + NADH(2-) + dioxygen + 7,9-dihydro-1H-purine-2,6,8(3H)-trione <=> 5-hydroxyisouric acid + H2O + NAD(+) in the intracellular. urate,NADH:oxygen oxidoreductase (5-hydroxyisourate forming) (EC 1.14.13.113), encoded by pucL [Nmlp_3624]. KEGG R09514.
- H2O + dioxygen + 7,9-dihydro-1H-purine-2,6,8(3H)-trione <=> 5-hydroxyisouric acid + hydrogen peroxide in the intracellular. Urate:oxygen oxidoreductase (EC 1.7.3.3), encoded by pucL [Nmlp_3624]. KEGG R02106.
- H(+) + 5-hydroxy-2-oxo-4-ureido-2,5-dihydro-1H-imidazole-5-carboxylate <=> 5-hydroxyisouric acid + H2O in the intracellular. 5-hydroxyisourate amidohydrolase (EC 3.5.2.17), encoded by uraH [Nmlp_3623]. KEGG R06601.
- H2O + 5'-xanthylate(2-) <=> xanthosine + phosphate in the intracellular. Xanthosine 5'-phosphate phosphohydrolase (EC 3.1.3.5), encoded by surE [Nmlp_2484]. KEGG R02719.
- H(+) + AMP + 5-phosphoribosyl diphosphate <=> ATP + D-ribose 5-phosphate in the intracellular. ATP:D-ribose-5-phosphate diphosphotransferase (EC 2.7.6.1), encoded by prs [Nmlp_3571]. KEGG R01049.
- alpha-D-ribose 1-phosphate(2-) <=> D-ribose 5-phosphate in the intracellular. D-Ribose 1,5-phosphomutase (EC 5.4.2.2, 5.4.2.7), encoded by glmM [Nmlp_3281]. KEGG R01057.
- H2O + ADP-D-ribose <=> 2 H(+) + AMP + D-ribose 5-phosphate in the intracellular. ADP-ribose ribophosphohydrolase (EC 3.6.1.-, 3.6.1.13, 3.6.1.21, 3.6.1.53), encoded by NMLP_RS02145 [Nmlp_1433] or NMLP_RS06690 [Nmlp_2401]. KEGG R01054.
- H(+) + (2S)-2-[5-amino-1-(5-O-phosphonato-beta-D-ribosyl)imidazole-4-carboxamido]succinate + ADP + phosphate <=> ATP + L-aspartate(1-) + 5-amino-1-(5-phosphonato-D-ribosyl)imidazole-4-carboxylate in the intracellular. 1-(5-Phosphoribosyl)-5-amino-4-carboxyimidazole:L-aspartate ligase (ADP-forming) (EC 6.3.2.6), encoded by NMLP_RS01660 [Nmlp_1334]. KEGG R04591.
- 5-amino-1-(5-phosphonato-D-ribosyl)imidazole-4-carboxylate <=> 5-carboxylatoamino-1-(5-O-phosphonato-D-ribosyl)imidazole(3-) in the intracellular. 5-carboxyamino-1-(5-phospho-D-ribosyl)imidazole carboxymutase (EC 5.4.99.18), encoded by purE [Nmlp_1175]. KEGG R07405.
- ATP + ADP <=> ATP + ADP in the intracellular. ATP:ADP phosphatransferase (EC 2.4.2.12, 2.7.4.6, 3.6.4.10), encoded by ndk [Nmlp_2725] or pyk [Nmlp_1398]. KEGG R00124.
- AMP + ATP <=> 2 ADP in the intracellular. ATP:AMP phosphotransferase (EC 2.7.4.3), encoded by NMLP_RS00615 [Nmlp_1121] or NMLP_RS11400 [Nmlp_3397]. KEGG R00127.
- H(+) + ATP + IDP <=> ITP(3-) + ADP in the intracellular. ATP:IDP phosphotransferase (EC 2.7.4.6), encoded by ndk [Nmlp_2725]. KEGG R00722.
- dIDP + ATP <=> dITP + ADP in the intracellular. ATP:dIDP phosphotransferase (EC 2.7.4.6), encoded by ndk [Nmlp_2725]. KEGG R03530.
- H2O + ATP <=> H(+) + ADP + phosphate in the intracellular. ATP phosphohydrolase (EC 3.6.3.6), encoded by NMLP_RS01525 [Nmlp_1307] or NMLP_RS01530 [Nmlp_1308] or NMLP_RS01535 [Nmlp_1309] or NMLP_RS01540 [Nmlp_1310] or NMLP_RS01545 [Nmlp_1311] or NMLP_RS01550 [Nmlp_1312] or NMLP_RS01555 [Nmlp_1313] or NMLP_RS01560 [Nmlp_1315] or ahaH [Nmlp_1316]. KEGG R00086.
- H(+) + AMP + ADP <=> adenosine + ATP in the intracellular. ATP:adenosine 5'-phosphotransferase (EC 2.7.1.20, 2.7.1.74), encoded by surE [Nmlp_2484]. KEGG R00185.
- adenosine + phosphate <=> AMP + H2O in the intracellular. Adenosine 5'-monophosphate phosphohydrolase (EC 3.1.3.1, 3.1.3.2, 3.1.3.31, 3.1.3.5, 3.1.3.6, 3.6.1.11, 3.6.1.5, 3.6.1.9), encoded by surE [Nmlp_2484]. KEGG R00183.